Tyrosine metabolism in Lactobacillus gasseri
Subsystem of Lactobacillus gasseri strain AL3 (Tjmoutinho/Lactobacillus), a genome-scale metabolic model of Lactobacillus gasseri. It holds 4 reactions and 5 genes.
The model file names no subsystems; reactions are grouped by the subsystem or pathway that their identifiers have in BiGG, VMH, KEGG or MetaCyc, so a group may be only a fragment of its pathway.

reaction | equation | compartment | EC | gene rule | PMID
L-tyrosine carboxy-lyase (tyramine-forming) | H+ + L-Tyrosine -> CO2 + Tyramine | cytosol | 4.1.1.25, 4.1.1.28 | 1596__SBML_DOT3SBML_DOT__peg_._718 | -
3,4-Dihydroxy-L-phenylalanine carboxy-lyase | H+ + L-Dopa <-> CO2 + Dopamine | cytosol | 4.1.1.25, 4.1.1.28 | 1596__SBML_DOT3SBML_DOT__peg_._718 | -
4-Hydroxyphenylpyruvate:oxygen oxidoreductase (decarboxylating) | O2 + 2 p-hydroxyphenylpyruvate <-> 2 CO2 + 2 4-Hydroxyphenylacetate | cytosol | 1.2.3.13 | 1596__SBML_DOT3SBML_DOT__peg_._1181 | -
3,4-Dihydroxyphenylethyleneglycol:NAD+ oxidoreductase | NAD + 3,4-Dihydroxyphenylethyleneglycol <-> NADH + H+ + 3,4-Dihydroxymandelaldehyde | cytosol | 1.1.1.1 | 1596__SBML_DOT3SBML_DOT__peg_._10 or 1596__SBML_DOT3SBML_DOT__peg_._1933 or 1596__SBML_DOT3SBML_DOT__peg_._502 | -

Genes: 1596__SBML_DOT3SBML_DOT__peg_._718, 1596__SBML_DOT3SBML_DOT__peg_._1181, 1596__SBML_DOT3SBML_DOT__peg_._10, 1596__SBML_DOT3SBML_DOT__peg_._1933, 1596__SBML_DOT3SBML_DOT__peg_._502